Clostridium ljungdahlii DSM 13528 (matthiaskoenig/cy3sbml), a genome-scale metabolic model of Clostridium ljungdahlii DSM 13528: subsystems with one or two reactions

Valine, leucine and isoleucine degradation
- 2-Oxobutanoate + H+ + Pyruvate => (S)-2-Aceto-2-hydroxybutanoate + CO2 in the cytosol. 2-aceto-2-hydroxybutanoate synthase (EC 2.2.1.6), encoded by (CLJU_RS10025 and (CLJU_RS10020 or CLJU_RS11515)) or (CLJU_RS19160 and CLJU_RS10025).

Sulfur Metabolism
- ATP + GTP + H2O + Sulfate => Adenosine 5'-phosphosulfate + GDP + Phosphate + Diphosphate in the cytosol. Sulfate adenyltransferase (EC 2.7.7.4), no gene assigned.
- Adenosine 5'-phosphosulfate + Reduced thioredoxin <=> AMP + 2 H+ + Sulfite + Oxidized thioredoxin in the cytosol. Adenosine 5'-phosphosulfate reductase; (EC 1.8.4.10), no gene assigned.

Nitrogen Metabolism
- ATP + CO2 + Ammonium <=> ADP + Carbamoyl phosphate + 2 H+ in the cytosol. Carbamate kinase (EC 2.7.2.2), encoded by CLJU_RS11590 or CLJU_RS04585 or CLJU_RS13830 or CLJU_RS20965 or CLJU_RS07500 or CLJU_RS11705.

Glycerol Metabolism
- ATP + Dihydroxyacetone => ADP + Dihydroxyacetone phosphate + H+ in the cytosol. Dihydroxyacetone kinase (EC 2.7.1.29), encoded by CLJU_RS11915.

Riboflavin Metabolism
- 2 5 Diamino 6 hydroxy 4 5 phosphoribosylamino pyrimidine + H2O + H+ => 5-Amino-6-(5'-phosphoribosylamino)uracil + Ammonium in the cytosol. Diaminohydroxyphosphoribosylaminopyrimidine deaminase, encoded by CLJU_RS10840.

Fatty Acid Metabolism
- ATP + CoA + Hexadecanoate (n-C16:0) <=> AMP + Palmitoyl-CoA (n-C16:0CoA) + Diphosphate in the cytosol. Fatty acid  CoA ligase  hexadecanoate (EC 6.2.1.3), encoded by CLJU_RS19395.
- ATP + CoA + Octadecanoate (n-C18:0) <=> AMP + Diphosphate + Stearoyl-CoA (n-C18:0CoA) in the cytosol. Fatty acid  CoA ligase  octadecanoate (EC 6.2.1.3), encoded by CLJU_RS19395.

Oxidative phosphorylation
- Fumarate + Menaquinol 8 => Menaquinone 8 + Succinate in the cytosol. Fumarate reductase, encoded by CLJU_RS11215 and CLJU_RS11225.

Teichoic acid biosynthesis
- CTP + Glycerol 3-phosphate + H+ => CDPglycerol + Diphosphate in the cytosol. Glycerol-3-phosphate cytidylyltransferase (EC 2.7.7.39), no gene assigned.
- 25 D-Alanine + 25 ATP + 25 CDPglycerol + UDP-N-acetyl-D-mannosamine => 25 AMP + 25 CMP + 26 H+ + 25 Diphosphate + Glycerol teichoic acid (n=25), unlinked, D-ala (specific CL) + UDP in the cytosol. Glycerol techoic acid synthesis (D-ala, n=25), no gene assigned.

Glycerolipid Metabolism
- Glycerol + NAD+ => Dihydroxyacetone + H+ + NADH in the cytosol. Glycerol dehydrogenase (EC 1.1.1.6), encoded by gldA.

Other
- CO2 + H2O <=> H+ + Bicarbonate in the cytosol. HCO3 equilibration reaction (EC 4.2.1.1), no gene assigned.

Thiamine Metabolism
- 4-Methyl-5-(2-hydroxyethyl)-thiazole + ATP => 4-Methyl-5-(2-phosphoethyl)-thiazole + ADP + H+ in the cytosol. Hydroxyethylthiazole kinase (EC 2.7.1.50), encoded by CLJU_RS17275 or CLJU_RS16290.
- 2-Methyl-4-amino-5-hydroxymethylpyrimidine diphosphate + 4-Methyl-5-(2-phosphoethyl)-thiazole + H+ => Diphosphate + Thiamin monophosphate in the cytosol. Thiamine-phosphate diphosphorylase (EC 2.5.1.3), encoded by CLJU_RS06600 or CLJU_RS16295.

Nucelotide Metabolism
- CTP + H2O => CMP + H+ + Diphosphate in the cytosol. Nucleoside triphosphate pyrophosphorylase (ctp) (EC 3.6.1.65, 3.6.1.8, 3.6.1.9), encoded by CLJU_RS20535.
- ADP + Reduced thioredoxin => DADP + H2O + Oxidized thioredoxin in the cytosol. Ribonucleoside-diphosphate reductase (ADP) (EC 1.17.4.1), encoded by CLJU_RS03365.

Glycine and Serine Metabolism
- H2O + O-Phospho-L-serine => Phosphate + L-Serine in the cytosol. Phosphoserine phosphatase (L-serine) (EC 3.1.3.3), encoded by CLJU_RS04615 or CLJU_RS10625.

Methionine Metabolism
- S-Ribosyl-L-homocysteine => 4,5-dihydroxy-2,3-pentanedione + L-Homocysteine in the cytosol. S-ribosylhomocysteine cleavage enzyme (EC 4.4.1.21), encoded by CLJU_RS11545.

Selenocompound metabolism
- ATP + H2O + Selenide => AMP + Phosphate + Selenophosphate in the cytosol. Selenophosphate synthase (EC 2.7.9.3), encoded by CLJU_RS03675 or CLJU_RS13685.

Terpenoid backbone biosynthesis
- Farnesyl diphosphate + 8 Isopentenyl diphosphate => 8 Diphosphate + Undecaprenyl diphosphate in the cytosol. Undecaprenyl diphosphate synthase (EC 2.5.1, 2.5.1.31, 2.5.1.), encoded by CLJU_RS06410 or CLJU_RS17465.